One subsystem of 1496.2356.PATRIC.KEGGprot.bhi (csbl/cdifficile_diet_interactions), a genome-scale metabolic model of an organism or community that the file does not name: 15 reactions and 36 genes.
The model file names no subsystems; reactions are grouped by the subsystem or pathway that their identifiers have in BiGG, VMH, KEGG or MetaCyc, so a group may be only a fragment of its pathway.
Identifiers like cjj:CJJ81176_1004 are KEGG genes, often of other species, which seem to stand in for this genome's matching genes.

1. N-Benzoylglycine amidohydrolase, EC 3.5.1.32
   Hippurate + H2O ⇌ Glycine + Benzoate  (cytosol)
   Genes: cjj:CJJ81176_1004 or ear:CCG31310 or ngg:RG540_CH38170 or roy:G3A56_12125 or cpau:EHF44_05290 or ngl:RG1141_CH37520 or bapi:BBC0122_000750 or sht:KO02_09355 or rjg:CCGE525_33350 or neo:CYG48_17335 or bage:BADSM9389_38660

2. Phenylalanine Transaminase, EC 2.6.1.1, 2.6.1.5, 2.6.1.57
   L-Glutamate + Phenylpyruvate ⇌ 2-Oxoglutarate + L-Phenylalanine  (cytosol)
   Genes: cdf:CD630_01070 or pdc:CDIF630_03092 or tep:TepRe1_2041 or cdc:CD196_2223 or cdf:CD630_15490 or cdf:CD630_13390 or mdv:C5Q96_00430 or cdc:CD196_2064

3. L-Phenylalanine:oxygen 2-oxidoreductase (decarboxylating), EC 1.11.1.21, 1.11.1.7, 1.13.12.9
   O2 + L-Phenylalanine → 2-Phenylacetamide + H2O + CO2  (cytosol)

4. 2-phenylacetamide amidohydrolase, EC 3.5.1.4
   2-Phenylacetamide + H2O + H+ ⇌ PACT + NH3  (cytosol)
   Genes: fbt:D770_25305 or vei:Veis_0353 or lagg:B0E33_10030

5. Phenylacetate-Coa Ligase, EC 6.2.1.30
   ATP + CoA + PACT → Phenylacetyl-CoA + PPi + AMP + 2 H+  (cytosol)
   Genes: dba:Dbac_1405 or dwd:DSCW_47150 or dalk:DSCA_28400

6. Caffeoyl-CoA O-methyltransferase, EC 2.1.1.104
   Caffeoyl-CoA + S-Adenosyl-L-methionine ⇌ Feruloyl-CoA + S-Adenosyl-homocysteine + H+  (cytosol)
   Genes: bce:BC4378

7. Phenylpropanoate:NAD+ delta2-oxidoreductase, EC 1.3.1.31
   NADH + H+ + (E)-Cinnamate ⇌ Phenylpropanoate + NAD  (cytosol)
   Genes: twi:Thewi_0323 or tep:TepRe1_1798 or nth:Nther_1022

8. 3-phenylpropanoate,NADH:oxygen oxidoreductase (2,3-hydroxylating), EC 1.14.12.19
   NADH + O2 + H+ + Phenylpropanoate → cis-3-(3-carboxyethyl)-3,5-cyclohexadiene-1,2-diol + NAD  (cytosol)
   Genes: mten:GWK48_09685

9. Phenylpyruvate Dioxygenase, EC 1.13.11.27
   O2 + Phenylpyruvate → 2-Hydroxyphenylacetate + CO2  (cytosol)
   Genes: eta:ETA_15010

10. trans-Cinnamate,NADH:oxygen oxidoreductase (2,3-hydroxylating), EC 1.14.12.19
   NADH + O2 + H+ + (E)-Cinnamate → cis-3-(3-Carboxyethenyl)-3,5-cyclohexadiene-1,2-diol + NAD  (cytosol)
   Genes: mten:GWK48_09685

11. Acetaldehyde Dehydrogenase (Acetylating), EC 1.2.1.10
   NAD + CoA + Acetaldehyde ⇌ NADH + Acetyl-CoA + H+  (cytosol)
   Genes: cdc:CD196_0353 or cdc:CD196_2753 or cdc:CD196_1792

12. 3-oxo-5,6-dehydrosuberyl-CoA thiolase, EC 2.3.1.16
   (5Z)-7-carboxy-3-oxohept-5-enoyl-CoA + CoA ⇌ 5-Carboxy-2-pentenoyl-CoA + Acetyl-CoA  (cytosol)
   Genes: nfa:NFA_41970

13. Succinyl-CoA:acetyl-CoA C-acyltransferase, EC 2.3.1.-, 2.3.1.16, 2.3.1.174
   Acetyl-CoA + Succinyl-CoA ⇌ 3-Oxoadipyl-CoA + CoA  (cytosol)

14. 3-Hydroxyadipyl-Coa Dehydrogenase, EC 1.1.1.157, 1.1.1.35
   (3S)-3-Hydroxyadipyl-CoA + NAD ⇌ 3-Oxoadipyl-CoA + NADH + H+  (cytosol)
   Genes: cdf:CD630_10580

15. 2-(1,2-Epoxy-1,2-Dihydrophenyl)Acetyl-Coa Isomerase, EC 5.3.3.18
   2-Oxepin-2(3H)-ylideneacetyl-CoA → 2-(1,2-Epoxy-1,2-dihydrophenyl)acetyl-CoA  (cytosol)
   Genes: nfa:NFA_41970

Genes: fbt:D770_25305, vei:Veis_0353, lagg:B0E33_10030, cjj:CJJ81176_1004, ear:CCG31310, ngg:RG540_CH38170, roy:G3A56_12125, cpau:EHF44_05290, ngl:RG1141_CH37520, bapi:BBC0122_000750, sht:KO02_09355, rjg:CCGE525_33350, neo:CYG48_17335, bage:BADSM9389_38660, cdf:CD630_01070, pdc:CDIF630_03092, tep:TepRe1_2041, cdc:CD196_2223, cdf:CD630_15490, cdf:CD630_13390, mdv:C5Q96_00430, cdc:CD196_2064, bce:BC4378, twi:Thewi_0323, tep:TepRe1_1798, nth:Nther_1022, eta:ETA_15010, mten:GWK48_09685, dba:Dbac_1405, dwd:DSCW_47150, dalk:DSCA_28400, cdc:CD196_0353, cdc:CD196_2753, cdc:CD196_1792, cdf:CD630_10580, nfa:NFA_41970

Subsystem: Phenylalanine metabolism